One subsystem of 1328.20 (emmamglass/ProbioticsAndWomensHealth), a genome-scale metabolic model of Streptococcus anginosus: 11 reactions and 4 genes.
The model file names no subsystems; reactions are grouped by the subsystem or pathway that their identifiers have in BiGG, VMH, KEGG or MetaCyc, so a group may be only a fragment of its pathway.
Gene identifiers with a prefix, such as lis:LIL_20263, appear to be sequence matches in KEGG and can belong to other species.

reaction | equation | compartment | EC | gene rule | PMID
(R)-Methylmalonyl-Coa Coa-Carbonylmutase | L-methylmalonyl-CoA <=> Succinyl-CoA | cytosol | 5.4.99.2 | lis:LIL_20263 | -
(S)-3-Hydroxyisobutyryl-CoA hydro-lyase | Methacrylyl-CoA + H2O <=> (S)-3-Hydroxyisobutyryl-CoA | cytosol | 4.2.1.17 | dex:HWD60_13890 | -
Enoyl-Coa Hydratase, 3-Hydroxyisovaleryl-Coa Forming | Dimethylacryloyl-CoA + H2O <=> 3-Hydroxyisovaleryl-CoA | cytosol | 4.2.1.17 | dex:HWD60_13890 | -
Unsaturated Acyl-Coa Hydratase | 2-methyl-3-hydroxy-butyryl-CoA <=> Tiglyl-CoA + H2O | cytosol | 4.2.1.17 | dex:HWD60_13890 | -
Valine Transaminase | 2-Oxoglutarate + L-Valine <=> L-Glutamate + 3-Methyl-2-oxobutanoate | cytosol | 2.6.1.42, 2.6.1.6 | sang:SAIN_0982 | -
Isoleucine Transaminase | L-Isoleucine + 2-Oxoglutarate <=> L-Glutamate + 3MOP | cytosol | 2.6.1.42 | sang:SAIN_0982 | -
BRANCHED-CHAINAMINOTRANSFERLEU-RXN | L-Leucine + 2-Oxoglutarate <=> L-Glutamate + 4MOP | cytosol | 2.6.1.42, 2.6.1.6, 2.6.1.67 | sang:SAIN_0982 | -
3-methyl-2-oxobutanoate dehydrogenase, 4-Methyl-2-oxopentanoate transforming | 4MOP + TPP + H+ <=> 3-Methyl-1-hydroxybutyl-TPP + CO2 | cytosol | 1.2.4.4 | ara:Arad_3395 | -
3-methyl-2-oxobutanoate dehydrogenase, 3-Methyl-2-oxopentanoate transforming | 3MOP + TPP + H+ <=> 2-Methyl-1-hydroxybutyl-TPP + CO2 | cytosol | 1.2.4.4 | ara:Arad_3395 | -
3-methyl-2-oxobutanoate dehydrogenase | TPP + H+ + 3-Methyl-2-oxobutanoate <=> CO2 + 2-Methyl-1-hydroxypropyl-TPP | cytosol | 1.2.4.4 | ara:Arad_3395 | -
3-methyl-2-oxobutanoate dehydrogenase, 2-Methyl-1-hydroxypropyl-ThPP transforming | 2-Methyl-1-hydroxypropyl-TPP + Lipoamide <=> TPP + S-(2-Methylpropionyl)-dihydrolipoamide | cytosol | 1.2.4.4 | ara:Arad_3395 | -

Subsystem: Valine, leucine and isoleucine degradation